A KEGG organism pathway
Organism: Salmonella enterica subsp. enterica serovar Heidelberg 41578 (Prokaryotes > Bacteria > Enterobacteria > Salmonella)
The steps and any description are KEGG's general ones. This genome's genes are matched to them by orthology.

[Reactions]
- Chloroacetic acid => Glycolate. Chloroacetic acid + H2O <=> Glycolate + Hydrochloric acid (R05287, EC 3.8.1.3). Catalysed by haloacetate dehalogenase: SEEH1578_11070.
- trans-3-Chloro-2-propene-1-ol => trans-3-Chloroallyl aldehyde. trans-3-Chloro-2-propene-1-ol + NAD+ <=> trans-3-Chloroallyl aldehyde + NADH + H+ (R05233, EC 1.1.1.1). Catalysed by S-(hydroxymethyl)glutathione dehydrogenase / alcohol dehydrogenase: SEEH1578_17380; acetaldehyde dehydrogenase / alcohol dehydrogenase: SEEH1578_18010; alcohol dehydrogenase, propanol-preferring: SEEH1578_17075; alcohol dehydrogenase: SEEH1578_06260.
- cis-3-Chloro-2-propene-1-ol => cis-3-Chloroallyl aldehyde. cis-3-Chloro-2-propene-1-ol + NAD+ <=> cis-3-Chloroallyl aldehyde + NADH + H+ (R05234, EC 1.1.1.1). Catalysed by S-(hydroxymethyl)glutathione dehydrogenase / alcohol dehydrogenase: SEEH1578_17380; acetaldehyde dehydrogenase / alcohol dehydrogenase: SEEH1578_18010; alcohol dehydrogenase, propanol-preferring: SEEH1578_17075; alcohol dehydrogenase: SEEH1578_06260.

The pathway described above: Chloroalkane and chloroalkene degradation - Salmonella enterica subsp. enterica serovar Heidelberg 41578
KEGG pathway seeh00625
Class: Metabolism > Xenobiotics biodegradation and metabolism
